One subsystem of model (LewisLabUCSD/iCHO3K), a genome-scale metabolic model of an organism or community that the file does not name: 9 reactions and 16 genes.

1. inorganic diphosphatase, endoplasmic reticulum, EC 3.6.1.1
   H2O + Diphosphate(3-) => proton + 2 hydrogenphosphate  (endoplasmic reticulum)
   Genes: (100762184) or (100753219) or (100763214)

2. inorganic diphosphatase, nuclear, EC 3.6.1.1
   H2O + Diphosphate(3-) => proton + 2 hydrogenphosphate  (nucleus)
   Genes: 100771604

3. Peroxidase (multiple substrates), EC 1.11.1.21, 1.11.1.6, 1.11.1.7
   Hydrogen peroxide + methanol => 2 H2O + formaldehyde  (cytosol)

4. alcohol dehydrogenase (methanol), EC 1.1.1.244
   NAD(1-) + methanol <=> proton + NADH(2-) + formaldehyde  (cytosol)
   Genes: ((100756617 or 100760081 or 100773005) and (100756617 or 100760081 or 100773005)) or (100759210) or (100767633)

5. Thioredoxin (ubiquinone 10) reductase (NADH)
   proton + NADH(2-) + ubiquinone-10 => NAD(1-) + Ubiquinol-10  (cytosol)
   Genes: 100771594

6. Peroxidase (multiple substrates), EC 1.11.1.21, 1.11.1.6, 1.11.1.7
   Hydrogen peroxide + methanol => 2 H2O + formaldehyde  (lysosome)

7. Fe(II):oxygen oxidoreductase Porphyrin and chlorophyll metabolism EC:1.16.3.1
   4 proton + 4 Fe2+ + O2 => 2 H2O + 4 Fe3+  (extracellular space)
   Genes: (100753849) or (100689102 and (100753846 or 100764157))

8. RE0383
   NADP(-3) + L-gulonate <=> proton + NADPH(-4) + D-glucuronate  (cytosol)
   Genes: (100689106) or (100751272)

9. Thioredoxin (ubiquinone 10) reductase (NADPH)
   proton + NADPH(-4) + ubiquinone-10 => NADP(-3) + Ubiquinol-10  (cytosol)
   Genes: 100771594

Genes: 100756617, 100760081, 100773005, 100759210, 100767633, 100762184, 100753219, 100763214, 100771604, 100753849, 100689102, 100753846, 100764157, 100689106, 100751272, 100771594

Subsystem: MISCELLANEOUS